One subsystem of Path2Models BMID000000141451, a genome-scale metabolic model of Bradyrhizobium japonicum USDA 6: 3 reactions and 1 gene.
The model assigns no subsystems; reactions are grouped by the KEGG pathway of their KEGG reaction, so a group may be only a fragment of its pathway. Arrows are two-way because the pipeline did not curate directions.

reaction | equation | compartment | EC | gene rule | PMID
D-Arginine:2-oxoglutarate aminotransferase | D-argininium(1+) + a 2-oxocarboxylate <-> 5-guanidino-2-oxopentanoate + a D-amino acid | intracellular | 2.6.1.21 | BJ6T_17010 | -
D-Ornithine:2-oxoglutarate aminotransferase | D-ornithinium(1+) + a 2-oxocarboxylate <-> 5-amino-2-oxopentanoic acid zwitterion + a D-amino acid | intracellular | 2.6.1.21 | BJ6T_17010 | -
D-Ornithine:oxygen oxidoreductase (deaminating) | NH4(+) + 5-amino-2-oxopentanoic acid zwitterion + hydrogen peroxide <-> D-ornithinium(1+) + H2O + dioxygen | intracellular | 1.4.3.3 | BJ6T_17010 | -

Subsystem: D-Arginine and D-ornithine metabolism